Cardiolipin Biosynthesis CL(14:1(11Z)/14:1(9Z)/20:0/24:1(9Z)) (SMP0008812, PW009670)

Organism: Saccharomyces cerevisiae
Category: Metabolite Pathway / Metabolic

Summary:
The biosynthesis of cardiolipin (CL) begins in the endoplasmic reticulum. Glycerone phosphate interacts with an NADPH resulting in the release of NADP and glycerol 3-phosphate. Glycerol 3-phosphate reacts with glycerol-3-phosphate O-acyltransferase resulting in the release of 1-acyl-sn-glycerol 3-phosphate (lysophosphatidic acid or LysoPA). The resulting compound reacts with an acyl-CoA via lysophosphatidate acyltransferase, resulting in the release of a phosphatidic acid (PA or 1,2-diacyl-sn-glycerol 3-phosphate). Phosphatidic acid is transported to the mitochondrial outer membrane. Once in, it gets transported into the mitochondrial inner membrane. The phosphatidic acid reacts with cytidine triphosphate through a phosphatidate cytidyltransferase resulting in the release of a CDP-diacylglycerol (CDP-DG). The resulting compound reacts with a glycerol 3-phosphate through a CDP-diacylglycerol-glycerol-3-phosphate 3-phosphatidyltransferase resulting in the release of cytidine monophosphate and phosphatidylglycerophosphate (PGP). PGP reacts with phosphatidylglycerophosphatase GEP4 resulting in the release of phosphatidylglycerol (PG). PG reacts with a CDP-DG through a cardiolipin synthase resulting in the release of CL and cytidine monophosphate. Cardiolipin remodelling begins with the removal of an acyl chain to form 1-monolysocardiolipin (1-MLCL) via the lipase Cld1p. This is followed by the enzyme Taz1p transferring an acyl chain from a phospholipid (e.g. phosphatidylcholine) to reform cardiolipin.

Reactions and transport:
1. Hydrogen Ion + Glycerone phosphate + NADPH => NADP + Glycerol 3-phosphate
2. (2E)-Hexadecenoyl-CoA + Glycerol 3-phosphate => Coenzyme A + 1-palmitoylglycerol 3-phosphate; catalyst: Glycerol-3-phosphate O-acyltransferase (GPT2, SCT1)
3. Palmityl-CoA + 1-palmitoylglycerol 3-phosphate => Coenzyme A + PA(14:1(11Z)/14:1(9Z)); catalyst: oleoyl-CoA: lysophosphatidate acyltransferase (LOA1, ALE1, TGL4, SLC1, TGL5)
4. Transport: PA(14:1(11Z)/14:1(9Z)) [Mitochondrial Outer Membrane] => PA(14:1(11Z)/14:1(9Z)) [Inner Membrane]; transporter: Ups1/Mdm35p heterodimer (UPS1, MDM35)
5. Transport: PA(14:1(11Z)/14:1(9Z)) [Endoplasmic Reticulum] => PA(14:1(11Z)/14:1(9Z)) [Mitochondrial Outer Membrane]; transporter: ERMES COMPLEX (MMM1, MDM12, MDM10, MDM34)
6. PA(14:1(11Z)/14:1(9Z)) + Cytidine triphosphate + Hydrogen Ion => CDP-DG(14:1(11Z)/14:1(9Z)) + Pyrophosphate; catalyst: Phosphatidate cytidylyltransferase (CDS1, TAM41); EC 2.7.7.41
7. CDP-DG(14:1(11Z)/14:1(9Z)) + Glycerol 3-phosphate => Cytidine monophosphate + PGP(16:0/16:0) + Hydrogen Ion; catalyst: CDP-diacylglycerol--glycerol-3-phosphate 3-phosphatidyltransferase (PGS1); EC 2.7.8.5
8. Water + PGP(16:0/16:0) => PG(16:0/16:0) + Phosphate; catalyst: Phosphatidylglycerophosphatase GEP4, mitochondrial (GEP4); EC 3.1.3.27
9. CDP-DG(20:0/24:1(9Z)) + PG(16:0/16:0) => Cytidine monophosphate + Hydrogen Ion + CL(14:1(11Z)/14:1(9Z)/20:0/24:1(9Z)); catalyst: Cardiolipin synthase (CMP-forming) (CRD1); EC 2.7.8.41
10. CL(14:1(11Z)/14:1(9Z)/20:0/24:1(9Z)) => CL(14:1(11Z)/14:1(9Z)/20:0/24:1(9Z)) (the change is not specified)
11. CL(14:1(11Z)/14:1(9Z)/20:0/24:1(9Z)) => 1-MLCL(0:0/16:0/16:0/16:0); catalyst: lipase Cldp1 (CENPK1137D_3078)
12. 1-MLCL(0:0/16:0/16:0/16:0) => 2-MLCL(16:0/16:0/16:0/0:0)
13. 2-MLCL(16:0/16:0/16:0/0:0) => 2-MLCL(16:0/16:0/16:0/0:0) (the change is not specified)
14. 2-MLCL(16:0/16:0/16:0/0:0) => CL(14:1(11Z)/14:1(9Z)/20:0/24:1(9Z)); catalyst: transacylase Taz1p (CENPK1137D_1833)

Proteins:
Glycerol-3-phosphate O-acyltransferase 2 (GPT2, P36148); Glycerol-3-phosphate O-acyltransferase 1 (SCT1, P32784); acyl-CoA:lyso-phospholipid acyltransferase (ALE1, Q08548); Probable 1-acyl-sn-glycerol-3-phosphate acyltransferase (SLC1, P33333); Lipase 4 (TGL4, P36165); Lysophosphatidic acid:oleoyl-CoA acyltransferase 1 (LOA1, Q06508); Lipase 5 (TGL5, Q12043); CDP-diacylglycerol--glycerol-3-phosphate 3-phosphatidyltransferase (PGS1, P25578); Phosphatidate cytidylyltransferase, mitochondrial (TAM41, P53230); Phosphatidylglycerophosphatase GEP4, mitochondrial (GEP4, P38812); Protein UPS1, mitochondrial (UPS1, Q05776); Mitochondrial distribution and morphology protein 34 (MDM34, P53083); Phosphatidate cytidylyltransferase (CDS1, P38221); Mitochondrial distribution and morphology protein 35 (MDM35, O60200); Maintenance of mitochondrial morphology protein 1 (MMM1, P41800); Mitochondrial distribution and morphology protein 10 (MDM10, P18409); Mitochondrial distribution and morphology protein 12 (MDM12, Q92328); Cardiolipin synthase (CMP-forming) (CRD1, Q07560); lipase Cldp1 (CENPK1137D_3078, N1P9W4); transacylase Taz1p (CENPK1137D_1833, N1NWI7)

Metabolites:
(2E)-Hexadecenoyl-CoA; 1-MLCL(0:0/16:0/16:0/16:0); 1-palmitoylglycerol 3-phosphate; 2-MLCL(16:0/16:0/16:0/0:0); CDP-DG(14:1(11Z)/14:1(9Z)); CDP-DG(20:0/24:1(9Z)); CL(14:1(11Z)/14:1(9Z)/20:0/24:1(9Z)); Coenzyme A; Cytidine monophosphate; Cytidine triphosphate; Glycerol 3-phosphate; Glycerone phosphate; Hydrogen Ion; NADP; NADPH; PA(14:1(11Z)/14:1(9Z)); PG(16:0/16:0); PGP(16:0/16:0); Palmityl-CoA; Phosphate; Pyrophosphate; Water

References:
PMID 8196651, PMID 7961476, PMID 15210723, PMID 7476212, PMID 8789261, PMID 9169874, PMID 11544256, PMID 8196765, PMID 24374639, PMID 7608137, PMID 1332308, PMID 8972579, PMID 8203164